A_shahii (behzadk/ParaGEM): Reactions with no subsystem
Organism: an organism or community that the file does not name
11 reactions and 4 genes.

1. Cysteine transaminase irreversible (CYSTAi), EC 2.6.1.3
   L-Glutamate + Mercaptopyruvate -> 2-Oxoglutarate + L-Cysteine  (cytosol)

2. Biomass reaction (Growth)
   0.00022315 10-Formyltetrahydrofolate [cytosol] + 0.514035 L-Alanine [cytosol] + 0.00022315 S-Adenosyl-L-methionine [cytosol] + 0.295991 L-Arginine [cytosol] + 0.241217 L-Asparagine [cytosol] + 0.241217 L-Aspartate [cytosol] + 54.1613 ATP [cytosol] + 0.00520851 Calcium [cytosol] + 0.00520851 Chloride [cytosol] + 0.000576388 CoA [cytosol] + 0.000100067 Co2+ [cytosol] + 0.133598 CTP [cytosol] + 0.000709478 Cu2+ [cytosol] + 0.0916417 L-Cysteine [cytosol] + 0.0261836 DATP [cytosol] + 0.0270352 DCTP [cytosol] + 0.0270352 DGTP [cytosol] + 0.0261836 DTTP [cytosol] + 0.00022315 FAD [cytosol] + 0.00671952 Fe2+ [cytosol] + 0.00781326 Fe3+ [cytosol] + 0.263337 L-Glutamine [cytosol] + 0.263337 L-Glutamate [cytosol] + 0.613051 Glycine [cytosol] + 0.215241 GTP [cytosol] + 48.6343 H2O [cytosol] + 0.0948018 L-Histidine [cytosol] + 0.290725 L-Isoleucine [cytosol] + 0.195325 Potassium [cytosol] + 0.0194691 KDO(2)-lipid IV(A) [periplasm] + 0.450835 L-Leucine [cytosol] + 0.343392 L-Lysine [cytosol] + 0.15379 L-Methionine [cytosol] + 0.00868085 Magnesium [cytosol] + 0.00022315 5,10-Methylenetetrahydrofolate [cytosol] + 0.000691466 Mn2+ [cytosol] + 0.000100067 Menaquinol 8 [cytosol] + 0.0139034 Two disacharide linked murein units, pentapeptide crosslinked tetrapeptide (A2pm->D-ala) (middle of chain) [periplasm] + 0.00183223 NAD+ [cytosol] + 0.000447301 NADP+ [cytosol] + 0.01788 Phosphatidylethanolamine (dihexadecanoyl, n-C16:0) [cytosol] + 0.045977 Phosphatidylethanolamine (dihexadecanoyl, n-C16:0) [periplasm] + 0.0541905 Phosphatidylethanolamine (dihexadec-9enoyl, n-C16:1) [cytosol] + 0.0210742 Phosphatidylethanolamine (dihexadec-9enoyl, n-C16:1) [periplasm] + 0.18539 L-Phenylalanine [cytosol] + 0.00022315 Protoheme [cytosol] + 0.221204 L-Proline [cytosol] + 0.00022315 Pyridoxal 5'-phosphate [cytosol] + 0.00022315 Riboflavin [cytosol] + 0.215937 L-Serine [cytosol] + 0.00022315 Siroheme [cytosol] + 0.00434092 Sulfate [cytosol] + 0.00022315 5,6,7,8-Tetrahydrofolate [cytosol] + 0.00022315 Thiamine diphosphate [cytosol] + 0.253858 L-Threonine [cytosol] + 0.0568813 L-Tryptophan [cytosol] + 0.137989 L-Tyrosine [cytosol] + 0.144201 UTP [cytosol] + 0.423447 L-Valine [cytosol] + 0.00034123 Zinc [cytosol] -> 53.9864 ADP [cytosol] + 53.9864 H+ [cytosol] + 53.982 Phosphate [cytosol] + 0.774424 Diphosphate [cytosol]

3. NAD(P)H-flavin oxidoreductase (FLDO), EC 1.5.1.39
   Reduced FMN + NADP+ -> FMN + H+ + NADPH  (cytosol)

4. IMP cyclohydrolase (ICH), EC 3.5.4.10
   5-Formamido-1-(5-phospho-D-ribosyl)imidazole-4-carboxamide -> H2O + IMP  (cytosol)

5. Acetohydroxy acid isomeroreductase (KARA1i), EC 1.1.1.86
   (S)-2-Acetolactate + H+ + NADPH -> (R)-2,3-Dihydroxy-3-methylbutanoate + NADP+  (cytosol)

6. Phosphoglucosamine mutase (PGAMTi), EC 5.4.2.10
   D-Glucosamine 6-phosphate -> D-Glucosamine 1-phosphate  (cytosol)

7. Phosphoglycerate kinase (PGK_1)
   3-Phospho-D-glyceroyl phosphate + ADP <-> 3-Phospho-D-glycerate + ATP  (cytosol)
   Genes: CBK63982_1

8. Phosphoglycerate mutase (PGM_1), EC 5.4.2.12
   3-Phospho-D-glycerate <-> D-Glycerate 2-phosphate  (cytosol)
   Genes: CBK63050_1

9. Acetaldehyde:ferredoxin oxidoreductase (AOR_CL)
   Acetaldehyde + H2O + Ferredoxin (oxidized form 4:2) -> Acetate + 3 H+ + Ferredoxin (reduced form 4:2)  (cytosol)

10. Ferredoxin : nadp reductase (FRNDPR2r_1)
   H+ + NADH + 2 NADP+ + Ferredoxin (reduced form 4:2) -> NAD+ + 2 NADPH + Ferredoxin (oxidized form 4:2)  (cytosol)
   Genes: CBK64610_1

11. Pyruvate synthase (POR_2)
   CoA + Pyruvate + Ferredoxin (oxidized form 4:2) <-> Acetyl-CoA + CO2 + H+ + Ferredoxin (reduced form 4:2)  (cytosol)
   Genes: CBK63804_1